One subsystem of iAF692modified (desmondlun/MOST), a genome-scale metabolic model of an organism or community that the file does not name: 16 reactions.
The model file names no subsystems; reactions are grouped by the subsystem or pathway that their identifiers have in BiGG, VMH, KEGG or MetaCyc, so a group may be only a fragment of its pathway.

1. glucosamine-1-phosphate N-acetyltransferase, EC 2.3.1.157, 2.3.1.4
   Acetyl-CoA + D-Glucosamine 1-phosphate -> N-Acetyl-D-glucosamine 1-phosphate + CoA + H+  (cytosol)

2. UDP-N-acetylglucosamine diphosphorylase, EC 2.7.7.23
   N-Acetyl-D-glucosamine 1-phosphate + H+ + UTP -> Diphosphate + UDP-N-acetyl-D-glucosamine  (cytosol)

3. UDP-N-acetylglucosamine 2-epimerase, EC 5.1.3.14
   UDP-N-acetyl-D-glucosamine <-> UDP-N-acetyl-D-mannosamine  (cytosol)

4. UDP-N-acetylglucosamine 1-carboxyvinyltransferase, EC 2.5.1.7
   Phosphoenolpyruvate + UDP-N-acetyl-D-glucosamine -> Phosphate + UDP-N-acetyl-3-O- 1-carboxyvinyl -D-glucosamine  (cytosol)

5. UDP-N-acetylenolpyruvoylglucosamine reductase, EC 1.3.1.98
   H+ + NADPH + UDP-N-acetyl-3-O- 1-carboxyvinyl -D-glucosamine -> NADP+ + UDP-N-acetylmuramate  (cytosol)

6. GDP-D-mannose dehydratase, EC 4.2.1.47
   GDP-D-mannose -> GDP-4-dehydro-6-deoxy-D-mannose + H2O  (cytosol)

7. GDP-4-dehydro-6-deoxy-D-mannose epimerase, EC 5
   GDP-4-dehydro-6-deoxy-D-mannose -> GDP-4-oxo-L-fucose  (cytosol)

8. GDP-4-oxo-L-fucose reductase, EC 1.1.1.271
   GDP-4-oxo-L-fucose + H+ + NADPH -> GDP-L-fucose + NADP+  (cytosol)

9. UTP-glucose-1-phosphate uridylyltransferase irreversible, EC 2.7.7.64, 2.7.7.9
   D-Glucose 1-phosphate + H+ + UTP -> Diphosphate + UDPglucose  (cytosol)

10. glucose-1-phosphate thymidylyltransferase, EC 2.7.7.24
   dTTP + D-Glucose 1-phosphate + H+ -> dTDPglucose + Diphosphate  (cytosol)

11. dTDPglucose 4 6-dehydratase, EC 4.2.1.46
   dTDPglucose -> dTDP-4-dehydro-6-deoxy-D-glucose + H2O  (cytosol)

12. dTDP-4-dehydrorhamnose 3 5-epimerase, EC 5.1.3.13
   dTDP-4-dehydro-6-deoxy-D-glucose -> dTDP-4-dehydro-6-deoxy-L-mannose  (cytosol)

13. dTDP-4-dehydrorhamnose reductase, EC 1.1.1.133
   dTDP-4-dehydro-6-deoxy-L-mannose + H+ + NADPH -> dTDP-L-rhamnose + NADP+  (cytosol)

14. glutamine-fructose-6-phosphate transaminase, EC 2.6.1.16
   D-Fructose 6-phosphate + L-Glutamine -> D-Glucosamine 6-phosphate + L-Glutamate  (cytosol)

15. phosphoglucosamine mutase, EC 5.4.2.10
   D-Glucosamine 1-phosphate <-> D-Glucosamine 6-phosphate  (cytosol)

16. myo-inositol 1-phosphatase, EC 3.1.3.25
   H2O + 1D-myo-Inositol 1-phosphate -> myo-Inositol + Phosphate  (cytosol)

Subsystem: Cell Envelope Biosynthesis